One subsystem of Model Exported from COBRA Toolbox (emilpaulitz/PCM), a genome-scale metabolic model of an organism or community that the file does not name: 6 reactions and 18 genes.

1. Chorismate pyruvate-lyase (amino-accepting), EC 4.1.3.27
   Glutamine + Chorismate → Pyruvate + Glutamate + H+, proton + Anthranilate  (chloroplast)
   Genes: (At1g24807 and At2g29690 and At3g55870 and At5g57890) or (At1g24909 and At2g29690 and At3g55870 and At5g57890) or (At1g25220 and At2g29690 and At3g55870 and At5g57890) or (At1g24807 and At2g29690 and At5g05730 and At5g57890) or (At1g24909 and At2g29690 and At5g05730 and At5g57890) or (At1g25220 and At2g29690 and At5g05730 and At5g57890)
   Note: GPR curated from Uniprot stating that this enzyme is aheterotetramer, and a phylogenetic tree from an MSA of allgenes from KEGG associated to this reaction to find out whichof the genes not manually curated in Uniprot is an isoform ofwhich manually curated subunit.

2. (1S,2R)-1-C-(indol-3-yl)glycerol 3-phosphate D-glyceraldehyde-3-phosphate-lyase, EC 4.2.1.20, 4.1.2.8
   Indoleglycerol phosphate ⇌ 2 H+, proton + Glyceraldehyde 3-phosphate + Indole  (chloroplast)
   Genes: (At3g54640 and (lcl_NC_055990.1_prot_XP_042471129.1_4069 or lcl_NC_055990.1_prot_XP_042471130.1_4070 or lcl_NC_056004.1_prot_XP_042442596.1_1437 or lcl_NC_056005.1_prot_XP_042445091.1_1373)) or (At3g54640 and (lcl_NC_055990.1_prot_XP_042471129.1_4069 or lcl_NC_055990.1_prot_XP_042471130.1_4070 or lcl_NC_056004.1_prot_XP_042442596.1_1437 or lcl_NC_056005.1_prot_XP_042445091.1_1373))

3. N-(5-Phospho-beta-D-ribosyl)anthranilate ketol-isomerase, EC 5.3.1.24
   3 H+, proton + N-(5-Phospho-D-ribosyl)anthranilate → 1-(2-Carboxyphenylamino)-1-deoxy-D-ribulose 5-phosphate  (chloroplast)

4. 1-(2-Carboxyphenylamino)-1-deoxy-D-ribulose-5-phosphate carboxy-lyase(cyclizing), EC 4.1.1.48
   1-(2-Carboxyphenylamino)-1-deoxy-D-ribulose 5-phosphate → H2O, water + CO2, carbon dioxide + Indoleglycerol phosphate  (chloroplast)
   Genes: LOC122001424 or LOC122031795 or LOC122033462

5. L-serine hydro-lyase (adding indole; L-tryptophan-forming), EC 4.2.1.20
   Serine + Indole → H2O, water + L-Tryptophan  (chloroplast)
   Genes: (At3g54640 and (lcl_NC_055990.1_prot_XP_042471129.1_4069 or lcl_NC_055990.1_prot_XP_042471130.1_4070 or lcl_NC_056004.1_prot_XP_042442596.1_1437 or lcl_NC_056005.1_prot_XP_042445091.1_1373)) or (At3g54640 and (lcl_NC_055990.1_prot_XP_042471129.1_4069 or lcl_NC_055990.1_prot_XP_042471130.1_4070 or lcl_NC_056004.1_prot_XP_042442596.1_1437 or lcl_NC_056005.1_prot_XP_042445091.1_1373))

6. N-(5-Phospho-D-ribosyl)anthranilate:pyrophosphate phosphoribosyl-transferase, EC 2.4.2.18
   Diphosphate, Pyrophosphate + N-(5-Phospho-D-ribosyl)anthranilate ⇌ Anthranilate + 5-Phosphoribosyl 1-pyrophosphate  (chloroplast)
   Genes: LOC122012309 or LOC122016495 or LOC122037995

Genes: At3g54640, lcl_NC_055990.1_prot_XP_042471129.1_4069, lcl_NC_055990.1_prot_XP_042471130.1_4070, lcl_NC_056004.1_prot_XP_042442596.1_1437, lcl_NC_056005.1_prot_XP_042445091.1_1373, At1g24807, At2g29690, At3g55870, At5g57890, At1g24909, At1g25220, At5g05730, LOC122012309, LOC122016495, LOC122037995, LOC122001424, LOC122031795, LOC122033462

Subsystem: MetaCyc:L-tryptophan biosynthesis